Pathway: Degradation of aromatic compounds - Campylobacter jejuni subsp. jejuni 81-176
KEGG pathway cjj01220
Organism: Campylobacter jejuni subsp. jejuni 81-176 (Prokaryotes > Bacteria > Campylobacterota > Campylobacter)
Projected from a reference pathway through KEGG orthologs, so not all of it need apply to this organism.
Class: Pathway map

Microorganisms are known to be capable of degrading diverse chemical substances including man-made chemicals in the environment that are mostly aromatic compounds. This diagram illustrates combination patterns of reaction modules for biodegradation of aromatic compounds, consisting of three main types of ring dihydroxylation modules, followed by meta- or ortho-cleavage modules, together with an optional preprocessing module for converting methyl group to carboxyl group on the aromatic ring.

Reactions
  2-Hydroxymuconate <=> gamma-Oxalocrotonate (R03966, EC 5.3.2.6). Catalysed by 4-oxalocrotonate tautomerase: CJJ81176_0297, CJJ81176_1271.
  2-Hydroxy-5-methyl-cis,cis-muconate <=> 2-Oxo-5-methyl-cis-muconate (R05389, EC 5.3.2.6). Catalysed by 4-oxalocrotonate tautomerase: CJJ81176_0297, CJJ81176_1271.
  Phenol => 4-Hydroxybenzoate. 4-Hydroxybenzoate <=> Phenol + CO2 (R01238, EC 4.1.1.61). Catalysed by flavin prenyltransferase: CJJ81176_0789.
